Cardiolipin Biosynthesis CL(a-13:0/i-15:0/18:2(9Z,11Z)/i-16:0) (SMP0046232, PW047138)

Organism: Homo sapiens
Category: Disease

Summary
Cardiolipin (CL) is an important component of the inner mitochondrial membrane where it constitutes about 20% of the total lipid composition. It is essential for the optimal function of numerous enzymes that are involved in mitochondrial energy metabolism. (Wikipedia) Cardiolipin biosynthesis occurs mainly in the mitochondria, but there also exists an alternative synthesis route for CDP-diacylglycerol that takes place in the endoplasmic reticulum. This second route may supplement this pathway. All membrane-localized enzymes are coloured dark green in the image. First, dihydroxyacetone phosphate (or glycerone phosphate) from glycolysis is used by the cytosolic enzyme glycerol-3-phosphate dehydrogenase [NAD(+)] to synthesize sn-glycerol 3-phosphate. Second, the mitochondrial outer membrane enzyme glycerol-3-phosphate acyltransferase esterifies an acyl-group to the sn-1 position of sn-glycerol 3-phosphate to form 1-acyl-sn-glycerol 3-phosphate (lysophosphatidic acid or LPA). Third, the enzyme 1-acyl-sn-glycerol-3-phosphate acyltransferase converts LPA into phosphatidic acid (PA or 1,2-diacyl-sn-glycerol 3-phosphate) by esterifying an acyl-group to the sn-2 position of the glycerol backbone. PA is then transferred to the inner mitochondrial membrane to continue cardiolipin synthesis. Fourth, magnesium-dependent phosphatidate cytidylyltransferase catalyzes the conversion of PA into CDP-diacylglycerol. Fifth, CDP-diacylglycerol--glycerol-3-phosphate 3-phosphatidyltransferase synthesizes phosphatidylglycerophosphate (PGP). Sixth, phosphatidylglycerophosphatase and protein-tyrosine phosphatase dephosphorylates PGP to form phosphatidylglycerol (PG). Last, cardiolipin synthase catalyzes the synthesis of cardiolipin by transferring a phosphatidyl group from a second CDP-diacylglycerol to PG. It requires a divalent metal cation cofactor. Newly synthesized cardiolipins undergo remodeling, a process carried out by the enzyme tafazzin. A mutated tafazzin gene disrupts this post-synthetic remodeling and causes Barth syndrome (BTHS), an X-linked human disease (PMID: 16973164). BTHS patients seem to lack acyl specificity and consequently, many potential cardiolipin species can exist (PMID: 16226238).

Steps
1. NADH + Dihydroxyacetone phosphate + Hydrogen Ion => NAD + Glycerol 3-phosphate; catalyst: Glycerol-3-phosphate dehydrogenase [NAD(+)], cytoplasmic (GPD1)
2. Anteisotridecanoyl-CoA + Glycerol 3-phosphate => Coenzyme A + LPA(a-13:0/0:0); catalyst: Glycerol-3-phosphate acyltransferase 1, mitochondrial (GPAM)
3. Isopentadecanoyl-CoA + LPA(a-13:0/0:0) => Coenzyme A + PA(a-13:0/i-15:0); catalyst: 1-acyl-sn-glycerol-3-phosphate acyltransferase epsilon (AGPAT5)
4. Cytidine triphosphate + PA(a-13:0/i-15:0) => CDP-DG(a-13:0/i-15:0) + Pyrophosphate; catalyst: Phosphatidate cytidylyltransferase 2 (CDS2); EC 2.7.7.41
5. CDP-DG(a-13:0/i-15:0) + Glycerol 3-phosphate => Cytidine monophosphate + PGP(a-13:0/i-15:0); catalyst: CDP-diacylglycerol--glycerol-3-phosphate 3-phosphatidyltransferase, mitochondrial (PGS1); EC 2.7.8.5
6. Water + PGP(a-13:0/i-15:0) => PG(a-13:0/i-15:0) + Phosphate; catalyst: Phosphatidylglycerophosphatase and protein-tyrosine phosphatase 1 (PTPMT1)
7. CDP-DG(18:2(9Z,11Z)/i-16:0) + PG(a-13:0/i-15:0) => Cytidine monophosphate + CL(a-13:0/i-15:0/18:2(9Z,11Z)/i-16:0); catalyst: Cardiolipin synthase (CRLS1)

Linked pathways
Glycolysis via Dihydroxyacetone phosphate

Proteins
Phosphatidate cytidylyltransferase 2 (CDS2, O95674); Cardiolipin synthase (CRLS1, Q9UJA2); CDP-diacylglycerol--glycerol-3-phosphate 3-phosphatidyltransferase, mitochondrial (PGS1, Q32NB8); Glycerol-3-phosphate acyltransferase 1, mitochondrial (GPAM, Q9HCL2); Glycerol-3-phosphate dehydrogenase [NAD(+)], cytoplasmic (GPD1, P21695); Phosphatidylglycerophosphatase and protein-tyrosine phosphatase 1 (PTPMT1, Q8WUK0); 1-acyl-sn-glycerol-3-phosphate acyltransferase epsilon (AGPAT5, Q9NUQ2)

Metabolites
Anteisotridecanoyl-CoA; CDP-DG(18:2(9Z,11Z)/i-16:0); CDP-DG(a-13:0/i-15:0); CL(a-13:0/i-15:0/18:2(9Z,11Z)/i-16:0); Coenzyme A; Cytidine monophosphate; Cytidine triphosphate; Dihydroxyacetone phosphate; Glycerol 3-phosphate; Hydrogen Ion; Isopentadecanoyl-CoA; LPA(a-13:0/0:0); NAD; NADH; PA(a-13:0/i-15:0); PG(a-13:0/i-15:0); PGP(a-13:0/i-15:0); Phosphate; Pyrophosphate; Water

References
PMID 16678169, PMID 21173190, PMID 22409430, PMID 18238778, PMID 16460752, PMID 24549054, PMID 7772607, PMID 14702039, PMID 17974005